Murein Biosynthesis in Chryseobacterium antarcticum LMG 24720
Subsystem of EMBL GEMs Chryseobacterium antarcticum LMG 24720, a genome-scale metabolic model of Chryseobacterium antarcticum LMG 24720. It holds 11 reactions and 6 genes.
The model file names no subsystems; reactions are grouped by the subsystem or pathway that their identifiers have in BiGG, VMH, KEGG or MetaCyc, so a group may be only a fragment of its pathway.

- N-Acetyl-D-mannosamine + H2O + Phosphoenolpyruvate => N-Acetylneuraminate + Phosphate in the cytosol. N-Acetylneuraminate pyruvate-lyase (EC 2.5.1.56), encoded by WP_034719384.1.
- H2O + Two linked disacharide pentapeptide and tripeptide murein units (uncrosslinked, middle of chain) => D-Alanine + Two linked disacharide tetrapeptide and tripeptide murein units (uncrosslinked, middle of chain) in the periplasm. Murein D,D-carboxypeptidase (murein5p3p) (periplasm) (EC 3.4.16.4), encoded by WP_034720369.1.
- 2 Undecaprenyl-diphospho-N-acetylmuramoyl-(N-acetylglucosamine)-L-ala-D-glu-meso-2,6-diaminopimeloyl-D-ala-D-ala [cytosol] => 2 H+ [cytosol] + 2 Undecaprenyl diphosphate [cytosol] + Two linked disacharide pentapeptide murein units (uncrosslinked, middle of chain) [periplasm]. Murein polymerizing transglycosylase, encoded by WP_034716002.1 or WP_034718002.1 or WP_034718160.1.
- Two linked disacharide pentapeptide murein units (uncrosslinked, middle of chain) => D-Alanine + Two disacharide linked murein units, pentapeptide crosslinked tetrapeptide (A2pm->D-ala) (middle of chain) in the periplasm. Murein crosslinking transpeptidase 1A:(A2pm->D-ala) (periplasm), encoded by WP_034717975.1 or WP_034718002.1.
- H2O + Two disacharide linked murein units, pentapeptide crosslinked tetrapeptide (A2pm->D-ala) (middle of chain) => D-Alanine + Two disacharide linked murein units, tetrapeptide corsslinked tetrapeptide (A2pm->D-ala) (middle of chain) in the periplasm. Murein D,D-carboxypeptidase (murein5px4p) (periplasm) (EC 3.4.16.4), encoded by WP_034720369.1.
- Two linked disacharide pentapeptide murein units (uncrosslinked, middle of chain) => D-Alanyl-D-alanine + Two disacharide linked murein units, pentapeptide corsslinked tripeptide (A2pm->A2pm) (middle of chain) in the periplasm. Murein crosslinking transpeptidase 1B:(A2pm->A2pm) (periplasm), encoded by WP_034717975.1 or WP_034718002.1.
- H2O + Two linked disacharide pentapeptide murein units (uncrosslinked, middle of chain) => D-Alanine + Two linked disacharide pentapeptide and tetrapeptide murein units (uncrosslinked, middle of chain) in the periplasm. Murein D,D-carboxypeptidase (murein5p5p) (periplasm) (EC 3.4.16.4), encoded by WP_034720369.1.
- H2O + Two linked disacharide pentapeptide and tetrapeptide murein units (uncrosslinked, middle of chain) => D-Alanine + Two linked disacharide tetrapeptide murein units (uncrosslinked, middle of chain) in the periplasm. Murein D,D-carboxypeptidase (murein5p4p) (periplasm) (EC 3.4.16.4), encoded by WP_034720369.1.
- Undecaprenyl-diphospho-N-acetylmuramoyl-(N-acetylglucosamine)-L-ala-D-glu-meso-2,6-diaminopimeloyl-D-ala-D-ala [cytosol] + Two linked disacharide pentapeptide murein units (uncrosslinked, middle of chain) [periplasm] => H+ [cytosol] + Undecaprenyl diphosphate [cytosol] + Three linked disacharide pentapeptide murein units (uncrosslinked, middle of chain) [periplasm]. Murein polymerizing transglycosylase 2 (three linked units), encoded by WP_034716002.1 or WP_034718002.1.
- Three linked disacharide pentapeptide murein units (uncrosslinked, middle of chain) => 2 D-Alanine + Three disacharide linked murein units (pentapeptide crosslinked tetrapeptide (A2pm->D-ala) tetrapeptide corsslinked tetrapeptide (A2pm->D-ala)) (middle of chain) in the periplasm. Murein crosslinking transpeptidase 1A:(A2pm->D-ala) (periplasm), encoded by WP_034717975.1 or WP_034718002.1.
- H2O + Three disacharide linked murein units (pentapeptide crosslinked tetrapeptide (A2pm->D-ala) tetrapeptide corsslinked tetrapeptide (A2pm->D-ala)) (middle of chain) => D-Alanine + Three disacharide linked murein units (tetrapeptide crosslinked tetrapeptide (A2pm->D-ala) & tetrapeptide corsslinked tetrapeptide (A2pm->D-ala)) (middle of chain) in the periplasm. Murein D,D-carboxypeptidase (murein5px4px4p) (periplasm) (EC 3.4.16.4), encoded by WP_034720369.1.

Genes: WP_034719384.1, WP_034717975.1, WP_034718002.1, WP_034720369.1, WP_034716002.1, WP_034718160.1